A KEGG organism pathway
Organism: Paludibacter propionicigenes (Prokaryotes > Bacteria > Bacteroidota > Paludibacter)
Genes are placed on KEGG's reference pathway by orthology. The organism may not use every step.

Reaction sequence 1:
(1) UDP-N-acetyl-alpha-D-glucosamine => UDP-N-acetyl-2-amino-2-deoxy-D-glucuronate. UDP-N-acetyl-alpha-D-glucosamine + 2 NAD+ + H2O <=> UDP-N-acetyl-2-amino-2-deoxy-D-glucuronate + 2 NADH + 2 H+ (R00421, EC 1.1.1.136). Catalysed by UDP-N-acetyl-D-glucosamine/UDP-N-acetyl-D-galactosamine dehydrogenase: Palpr_0979.
(2) UDP-N-acetyl-2-amino-2-deoxy-D-glucuronate => UDP-2-acetamido-2-deoxy-alpha-D-ribo-hex-3-uluronate. UDP-N-acetyl-2-amino-2-deoxy-D-glucuronate + NAD+ <=> UDP-2-acetamido-2-deoxy-alpha-D-ribo-hex-3-uluronate + NADH + H+ (R10140, EC 1.1.1.335). Catalysed by UDP-N-acetyl-2-amino-2-deoxyglucuronate dehydrogenase: Palpr_0599.
(3) UDP-2-acetamido-2-deoxy-alpha-D-ribo-hex-3-uluronate => UDP-2-acetamido-3-amino-2,3-dideoxy-alpha-D-glucuronate. UDP-2-acetamido-2-deoxy-alpha-D-ribo-hex-3-uluronate + L-Glutamate <=> UDP-2-acetamido-3-amino-2,3-dideoxy-alpha-D-glucuronate + 2-Oxoglutarate (R10141, EC 2.6.1.98). Catalysed by UDP-2-acetamido-2-deoxy-ribo-hexuluronate aminotransferase: Palpr_0597.
(4) UDP-2-acetamido-3-amino-2,3-dideoxy-alpha-D-glucuronate => UDP-2,3-diacetamido-2,3-dideoxy-alpha-D-glucuronate. Acetyl-CoA + UDP-2-acetamido-3-amino-2,3-dideoxy-alpha-D-glucuronate <=> CoA + UDP-2,3-diacetamido-2,3-dideoxy-alpha-D-glucuronate (R10100, EC 2.3.1.201). Catalysed by UDP-2-acetamido-3-amino-2,3-dideoxy-glucuronate N-acetyltransferase: Palpr_0598.
(5) UDP-2,3-diacetamido-2,3-dideoxy-alpha-D-glucuronate <=> UDP-2,3-diacetamido-2,3-dideoxy-alpha-D-mannuronate (R09600, EC 5.1.3.23). Catalysed by UDP-GlcNAc3NAcA epimerase: Palpr_1323.

Reaction sequence 2:
(1) D-Glucose 1-phosphate => dTDP-glucose. dTTP + D-Glucose 1-phosphate <=> Diphosphate + dTDP-glucose (R02328, EC 2.7.7.24). Catalysed by glucose-1-phosphate thymidylyltransferase: Palpr_0411, Palpr_1218.
(2) dTDP-glucose => dTDP-4-oxo-6-deoxy-D-glucose. dTDP-glucose <=> dTDP-4-oxo-6-deoxy-D-glucose + H2O (R06513, EC 4.2.1.46). Catalysed by dTDP-glucose 4,6-dehydratase: Palpr_0414, Palpr_1296.
(3) dTDP-4-oxo-6-deoxy-D-glucose <=> dTDP-4-dehydro-beta-L-rhamnose (R06514, EC 5.1.3.13). Catalysed by dTDP-4-dehydrorhamnose 3,5-epimerase: Palpr_0412, Palpr_1217.
(4) dTDP-4-dehydro-beta-L-rhamnose => dTDP-L-rhamnose. dTDP-L-rhamnose + NADP+ <=> dTDP-4-dehydro-beta-L-rhamnose + NADPH + H+ (R02777, EC 1.1.1.133). Catalysed by dTDP-4-dehydrorhamnose reductase: Palpr_0413, Palpr_1216.

Reaction sequence 3:
(1) UDP-N-acetyl-alpha-D-glucosamine => UDP-2-acetamido-2,6-dideoxy-beta-L-arabino-hexos-4-ulose. UDP-N-acetyl-alpha-D-glucosamine <=> UDP-2-acetamido-2,6-dideoxy-beta-L-arabino-hexos-4-ulose + H2O (R09697, EC 4.2.1.115). Catalysed by UDP-N-acetylglucosamine 4,6-dehydratase: Palpr_0959.
(2) UDP-2-acetamido-2,6-dideoxy-beta-L-arabino-hexos-4-ulose <=> UDP-2-acetamido-2,6-dideoxy-beta-L-lyxo-4-hexulose (R12553, EC 1.1.1.367). Catalysed by UDP-2-acetamido-2,6-beta-L-arabino-hexul-4-ose reductase: Palpr_0958.
(3) UDP-2-acetamido-2,6-dideoxy-beta-L-lyxo-4-hexulose => UDP-2-acetamido-2,6-dideoxy-beta-L-talose. UDP-2-acetamido-2,6-dideoxy-beta-L-lyxo-4-hexulose + NADPH + H+ <=> UDP-2-acetamido-2,6-dideoxy-beta-L-talose + NADP+ (R12552, EC 1.1.1.367). Catalysed by UDP-2-acetamido-2,6-beta-L-arabino-hexul-4-ose reductase: Palpr_0958.
(4) UDP-2-acetamido-2,6-dideoxy-beta-L-talose <=> UDP-N-acetyl-beta-L-fucosamine (R10676, EC 5.1.3.28). Catalysed by UDP-N-acetyl-L-fucosamine synthase: Palpr_0957.

Reaction sequence 4:
(1) D-Fructose 6-phosphate <=> D-Mannose 6-phosphate. D-Mannose 6-phosphate <=> D-Fructose 6-phosphate (R00772, EC 5.3.1.8). Catalysed by mannose-6-phosphate isomerase: Palpr_1078.
(2) D-Mannose 6-phosphate <=> D-Mannose 1-phosphate (R01818, EC 5.4.2.8). Catalysed by phosphomannomutase: Palpr_0162.
(3) D-Mannose 1-phosphate => GDP-mannose. GTP + D-Mannose 1-phosphate <=> Diphosphate + GDP-mannose (R00885, EC 2.7.7.13). Catalysed by mannose-1-phosphate guanylyltransferase: Palpr_1727.

Reaction sequence 5:
(1) GDP-mannose => GDP-4-dehydro-6-deoxy-D-mannose. GDP-mannose <=> GDP-4-dehydro-6-deoxy-D-mannose + H2O (R00888, EC 4.2.1.47). Catalysed by GDPmannose 4,6-dehydratase: Palpr_0249.
(2) GDP-4-dehydro-6-deoxy-D-mannose => GDP-L-fucose. GDP-L-fucose + NADP+ <=> GDP-4-dehydro-6-deoxy-D-mannose + NADPH + H+ (R05692, EC 1.1.1.271). Catalysed by GDP-L-fucose synthase: Palpr_0248.

Reaction sequence 6 (genes listed for only part of it):
(1) D-Glucose 1-phosphate => CDP-glucose. CTP + D-Glucose 1-phosphate <=> Diphosphate + CDP-glucose (R00956, EC 2.7.7.33). Catalysed by glucose-1-phosphate cytidylyltransferase: Palpr_0970.
(2) CDP-glucose => CDP-4-dehydro-6-deoxy-D-glucose. CDP-glucose <=> CDP-4-dehydro-6-deoxy-D-glucose + H2O (R02426, EC 4.2.1.45). Catalysed by CDP-glucose 4,6-dehydratase: Palpr_0969.
(3) CDP-4-dehydro-6-deoxy-D-glucose => CDP-4-dehydro-3,6-dideoxy-D-glucose. CDP-4-dehydro-3,6-dideoxy-D-glucose + NAD+ + H2O <=> CDP-4-dehydro-6-deoxy-D-glucose + NADH + H+ (R03391, EC 1.17.1.1). Catalysed by CDP-4-dehydro-6-deoxyglucose reductase, E1: Palpr_0972. Alternatively: CDP-4-dehydro-3,6-dideoxy-D-glucose + NADP+ + H2O <=> CDP-4-dehydro-6-deoxy-D-glucose + NADPH + H+ (R03392, EC 1.17.1.1). Catalysed by CDP-4-dehydro-6-deoxyglucose reductase, E1: Palpr_0972.
(4) CDP-4-dehydro-3,6-dideoxy-D-glucose => CDP-3,6-dideoxy-D-glucose. Reaction R04265. No gene is listed for this step.
(5) CDP-3,6-dideoxy-D-glucose <=> CDP-3,6-dideoxy-D-mannose (R04266, EC 5.1.3.10). Catalysed by CDP-paratose 2-epimerase: Palpr_0967.

Reaction sequence 7 (genes listed for only part of it):
(1) D-Fructose 6-phosphate => D-Glucosamine 6-phosphate. L-Glutamine + D-Fructose 6-phosphate <=> L-Glutamate + D-Glucosamine 6-phosphate (R00768, EC 2.6.1.16). Catalysed by glutamine---fructose-6-phosphate transaminase (isomerizing): Palpr_0800.
(2) D-Glucosamine 6-phosphate => alpha-D-Glucosamine 1-phosphate. Reaction R02060. No gene is listed for this step.
(3) alpha-D-Glucosamine 1-phosphate => N-Acetyl-alpha-D-glucosamine 1-phosphate. Reaction R05332. No gene is listed for this step.
(4) N-Acetyl-alpha-D-glucosamine 1-phosphate => UDP-N-acetyl-alpha-D-glucosamine. Reaction R00416. No gene is listed for this step.
(5) UDP-N-acetyl-alpha-D-glucosamine => UDP-N-acetyl-3-(1-carboxyvinyl)-D-glucosamine. Phosphoenolpyruvate + UDP-N-acetyl-alpha-D-glucosamine <=> UDP-N-acetyl-3-(1-carboxyvinyl)-D-glucosamine + Orthophosphate (R00660, EC 2.5.1.7). Catalysed by UDP-N-acetylglucosamine 1-carboxyvinyltransferase: Palpr_0924.
(6) UDP-N-acetyl-3-(1-carboxyvinyl)-D-glucosamine => UDP-N-acetylmuramate. UDP-N-acetylmuramate + NAD+ <=> UDP-N-acetyl-3-(1-carboxyvinyl)-D-glucosamine + NADH + H+ (R03191, EC 1.3.1.98). Catalysed by UDP-N-acetylmuramate dehydrogenase: Palpr_0004. Alternatively: UDP-N-acetylmuramate + NADP+ <=> UDP-N-acetyl-3-(1-carboxyvinyl)-D-glucosamine + NADPH + H+ (R03192, EC 1.3.1.98). Catalysed by UDP-N-acetylmuramate dehydrogenase: Palpr_0004.

Reaction sequence 8 (genes listed for only part of it):
(1) D-Ribulose 5-phosphate => D-Arabinose 5-phosphate. D-Arabinose 5-phosphate <=> D-Ribulose 5-phosphate (R01530, EC 5.3.1.13). Catalysed by arabinose-5-phosphate isomerase: Palpr_1686.
(2) D-Arabinose 5-phosphate => 3-Deoxy-D-manno-octulosonate 8-phosphate. 3-Deoxy-D-manno-octulosonate 8-phosphate + Orthophosphate <=> Phosphoenolpyruvate + D-Arabinose 5-phosphate + H2O (R03254, EC 2.5.1.55). Catalysed by 2-dehydro-3-deoxyphosphooctonate aldolase (KDO 8-P synthase): Palpr_1685.
(3) 3-Deoxy-D-manno-octulosonate 8-phosphate => 3-Deoxy-D-manno-octulosonate. Reaction R03350. No gene is listed for this step.
(4) 3-Deoxy-D-manno-octulosonate => CMP-3-deoxy-D-manno-octulosonate. CTP + 3-Deoxy-D-manno-octulosonate <=> Diphosphate + CMP-3-deoxy-D-manno-octulosonate (R03351, EC 2.7.7.38). Catalysed by 3-deoxy-manno-octulosonate cytidylyltransferase (CMP-KDO synthetase): Palpr_3020.

Reaction sequence 9 (genes listed for only part of it):
(1) alpha-D-Glucose => alpha-D-Glucose 6-phosphate. ATP + alpha-D-Glucose <=> ADP + alpha-D-Glucose 6-phosphate (R01786, EC 2.7.1.2). Catalysed by glucokinase: Palpr_0175.
(2) alpha-D-Glucose 6-phosphate => D-Glucose 1-phosphate. D-Glucose 1-phosphate <=> alpha-D-Glucose 6-phosphate (R00959, EC 5.4.2.2). Catalysed by phosphoglucomutase: Palpr_0854.
(3) D-Glucose 1-phosphate => UDP-glucose. Reaction R00289. No gene is listed for this step.

Further reactions:
- UDP-N-acetyl-D-galactosamine => UDP-N-acetyl-D-galactosaminuronic acid. UDP-N-acetyl-D-galactosamine + 2 NAD+ + H2O <=> UDP-N-acetyl-D-galactosaminuronic acid + 2 NADH + 2 H+ (R06894, EC 1.1.1.-). Catalysed by UDP-N-acetyl-D-glucosamine/UDP-N-acetyl-D-galactosamine dehydrogenase: Palpr_0979.
- dTDP-4-oxo-6-deoxy-D-glucose => dTDP-4-amino-4,6-dideoxy-D-galactose. dTDP-4-amino-4,6-dideoxy-D-galactose + 2-Oxoglutarate <=> dTDP-4-oxo-6-deoxy-D-glucose + L-Glutamate (R04438, EC 2.6.1.59). Catalysed by dTDP-4-amino-4,6-dideoxygalactose transaminase: Palpr_1148.
- UDP-glucose => UDP-glucuronate. UDP-glucose + H2O + 2 NAD+ <=> UDP-glucuronate + 2 NADH + 2 H+ (R00286, EC 1.1.1.22). Catalysed by UDPglucose 6-dehydrogenase: Palpr_0247, Palpr_0973.
- alpha-D-Galactose => alpha-D-Galactose 1-phosphate. ATP + alpha-D-Galactose <=> ADP + alpha-D-Galactose 1-phosphate (R01092, EC 2.7.1.6). Catalysed by galactokinase: Palpr_2139.
- UDP-N-acetyl-alpha-D-glucosamine <=> UDP-N-acetyl-D-mannosamine (R00420, EC 5.1.3.14). Catalysed by UDP-N-acetylglucosamine 2-epimerase (non-hydrolysing): Palpr_1122.
- UDP-glucose <=> UDP-alpha-D-galactose (R00291, EC 5.1.3.2). Catalysed by UDP-glucose 4-epimerase: Palpr_0950, Palpr_1079.
- alpha-D-Glucose 6-phosphate <=> D-Fructose 6-phosphate (R13199, EC 5.3.1.9). Catalysed by glucose-6-phosphate isomerase: Palpr_3045.
- D-Fructose => D-Fructose 6-phosphate. ATP + D-Fructose <=> ADP + D-Fructose 6-phosphate (R00760, EC 2.7.1.4). Catalysed by fructokinase: Palpr_0107.

This pathway is Biosynthesis of nucleotide sugars - Paludibacter propionicigenes.
KEGG pathway ppn01250
Class: Pathway map

Modules complete in this genome:
- dTDP-L-Rha biosynthesis, Glc-1P => dTDP-L-Rha (M00793)
- UDP-L-FucNAc biosynthesis, UDP-GlcNAc => UDP-L-FucNAc (M00923)
- GDP-L-Fuc biosynthesis, GDP-Man => GDP-L-Fuc (M01016)
- UDP-ManNAc3NAcA biosynthesis, UDP-GlcNAc => UDP-ManNAc3NAcA (M01035)
- GDP-Man biosynthesis, Fru-6P => GDP-Man (M01000)
